De Novo Triacylglycerol Biosynthesis TG(a-21:0/20:0/19:0) (SMP0038134, PW039038)

Organism: Homo sapiens
Category: Metabolic

Description:
A triglyceride (TG, triacylglycerol, TAG, or triacylglyceride) is an ester derived from glycerol and three fatty acids. Triglycerides are the main constituents of body fat in humans and other animals, as well as vegetable fat. They are also present in the blood to enable the bidirectional transference of adipose fat and blood glucose from the liver, and are a major component of human skin oils. (Wikipedia) De novo biosynthesis of triglycerides is also known as the phosphatidic acid pathway, and it is mainly associated with the liver and adipose tissue. All membrane-localized enzymes are coloured dark green in the image. First, dihydroxyacetone phosphate (or glycerone phosphate) from glycolysis is used by the cytosolic enzyme glycerol-3-phosphate dehydrogenase [NAD(+)] to synthesize sn-glycerol 3-phosphate. Second, the mitochondrial outer membrane enzyme glycerol-3-phosphate acyltransferase esterifies an acyl-group to the sn-1 position of sn-glycerol 3-phosphate to form 1-acyl-sn-glycerol 3-phosphate (lysophosphatidic acid or LPA). The next three steps are localized to the endoplasmic reticulum membrane. The enzyme 1-acyl-sn-glycerol-3-phosphate acyltransferase converts LPA into phosphatidic acid (1,2-diacyl-sn-glycerol 3-phosphate) by esterifying an acyl-group to the sn-2 position of the glycerol backbone. Next, magnesium-dependent phosphatidate phosphatase catalyzes the conversion of phosphatidic acid into diacylglycerol. Last, the enzyme diacylglycerol O-acyltransferase synthesizes triacylglycerol from diacylglycerol and a fatty acyl-CoA.

Proteins:
Glycerol-3-phosphate acyltransferase 1, mitochondrial (GPAM, Q9HCL2); Glycerol-3-phosphate dehydrogenase [NAD(+)], cytoplasmic (GPD1, P21695); 1-acyl-sn-glycerol-3-phosphate acyltransferase alpha (AGPAT1, Q99943); Diacylglycerol O-acyltransferase 1 (DGAT1, O75907); Phosphatidate phosphatase LPIN1 (LPIN1, Q14693)

Metabolites:
Anteisoheneicosanoyl-CoA; Coenzyme A; DG(a-21:0/20:0/0:0); Dihydroxyacetone phosphate; Eicosanoyl-CoA; Glycerol 3-phosphate; Hydrogen Ion; LPA(a-21:0/0:0); NAD; NADH; Nonadecanoyl-CoA; PA(a-21:0/20:0); Phosphate; TG(a-21:0/20:0/19:0); Water

Reactions:
1. NADH + Dihydroxyacetone phosphate + Hydrogen Ion => NAD + Glycerol 3-phosphate; catalyst: Glycerol-3-phosphate dehydrogenase [NAD(+)], cytoplasmic (GPD1)
2. Anteisoheneicosanoyl-CoA + Glycerol 3-phosphate => Coenzyme A + LPA(a-21:0/0:0); catalyst: Glycerol-3-phosphate acyltransferase 1, mitochondrial (GPAM)
3. Eicosanoyl-CoA + LPA(a-21:0/0:0) => Coenzyme A + PA(a-21:0/20:0); catalyst: 1-acyl-sn-glycerol-3-phosphate acyltransferase alpha (AGPAT1)
4. Water + PA(a-21:0/20:0) => DG(a-21:0/20:0/0:0) + Phosphate; catalyst: Phosphatidate phosphatase LPIN1 (LPIN1)
5. Nonadecanoyl-CoA + DG(a-21:0/20:0/0:0) => TG(a-21:0/20:0/19:0) + Coenzyme A; catalyst: Diacylglycerol O-acyltransferase 1 (DGAT1)

Linked pathways:
Glycolysis via Dihydroxyacetone phosphate

References:
PMID 18238778, PMID 21873652, PMID 16214399, PMID 8944226, PMID 24549054, PMID 7772607, PMID 14702039, PMID 17974005